A KEGG organism pathway
Organism: Corynebacterium glutamicum SCgG1 (Prokaryotes > Bacteria > Actinomycetota > Corynebacterium)
Projected from a reference pathway through KEGG orthologs, so not all of it need apply to this organism.

[Reaction sequence 1]
(1) Acetyl-CoA + Oxaloacetate <=> Citrate. Citrate + CoA <=> Acetyl-CoA + H2O + Oxaloacetate (R00351, EC 2.3.3.1, 2.3.3.5). Catalysed by citrate synthase: gltA (C624_05060); 2-methylcitrate synthase: C624_04090, C624_04300.
(2) Citrate <=> Isocitrate. Citrate <=> cis-Aconitate + H2O (R01325, EC 4.2.1.3). Catalysed by aconitate hydratase A / 2-methylisocitrate dehydratase: C624_08495. Then: Isocitrate <=> cis-Aconitate + H2O (R01900, EC 4.2.1.3). Catalysed by aconitate hydratase A / 2-methylisocitrate dehydratase: C624_08495. Alternatively: Citrate <=> Isocitrate (R01324, EC 4.2.1.3). Catalysed by aconitate hydratase A / 2-methylisocitrate dehydratase: C624_08495.
(3) Isocitrate => 2-Oxoglutarate. Isocitrate + NADP+ <=> Oxalosuccinate + NADPH + H+ (R01899, EC 1.1.1.42). Catalysed by isocitrate dehydrogenase: C624_04130. Then: Oxalosuccinate <=> 2-Oxoglutarate + CO2 (R00268, EC 1.1.1.42). Catalysed by isocitrate dehydrogenase: C624_04130. Alternatively: Isocitrate + NADP+ <=> 2-Oxoglutarate + CO2 + NADPH + H+ (R00267, EC 1.1.1.42). Catalysed by isocitrate dehydrogenase: C624_04130.
(4) 2-Oxoglutarate + Enzyme N6-(lipoyl)lysine => [Dihydrolipoyllysine-residue succinyltransferase] S-succinyldihydrolipoyllysine. 2-Oxoglutarate + Thiamin diphosphate <=> 3-Carboxy-1-hydroxypropyl-ThPP + CO2 (R00621, EC 1.2.4.2). Catalysed by multifunctional 2-oxoglutarate metabolism enzyme: kgd (C624_06485). Then: 3-Carboxy-1-hydroxypropyl-ThPP + Enzyme N6-(lipoyl)lysine <=> [Dihydrolipoyllysine-residue succinyltransferase] S-succinyldihydrolipoyllysine + Thiamin diphosphate (R03316, EC 1.2.4.2). Catalysed by multifunctional 2-oxoglutarate metabolism enzyme: kgd. Alternatively: 2-Oxoglutarate + Enzyme N6-(lipoyl)lysine <=> [Dihydrolipoyllysine-residue succinyltransferase] S-succinyldihydrolipoyllysine + CO2 (R01700, EC 1.2.4.2). Catalysed by multifunctional 2-oxoglutarate metabolism enzyme: kgd.
(5) [Dihydrolipoyllysine-residue succinyltransferase] S-succinyldihydrolipoyllysine <=> Succinyl-CoA + Enzyme N6-(dihydrolipoyl)lysine. Succinyl-CoA + Enzyme N6-(dihydrolipoyl)lysine <=> CoA + [Dihydrolipoyllysine-residue succinyltransferase] S-succinyldihydrolipoyllysine (R02570, EC 2.3.1.61). Catalysed by multifunctional 2-oxoglutarate metabolism enzyme: kgd.
(6) Enzyme N6-(dihydrolipoyl)lysine <=> Enzyme N6-(lipoyl)lysine. Enzyme N6-(dihydrolipoyl)lysine + NAD+ <=> Enzyme N6-(lipoyl)lysine + NADH + H+ (R07618, EC 1.8.1.4). Catalysed by dihydrolipoyl dehydrogenase: C624_02200.
(7) Succinyl-CoA <=> Succinate. ATP + Succinate + CoA <=> ADP + Orthophosphate + Succinyl-CoA (R00405, EC 6.2.1.5). Catalysed by succinyl-CoA synthetase alpha subunit: C624_12590; succinyl-CoA synthetase beta subunit: sucC (C624_12595). Alternatively: Succinyl-CoA + Acetate <=> Acetyl-CoA + Succinate (R10343, EC 2.8.3.18). Catalysed by succinyl-CoA:acetate CoA-transferase: C624_03090, C624_12610.
(8) Succinate <=> Fumarate. Quinone + Succinate <=> Hydroquinone + Fumarate (R02164, EC 1.3.5.1). Catalysed by succinate dehydrogenase flavoprotein subunit: sdhA (C624_02225); succinate dehydrogenase iron-sulfur subunit: C624_02230; succinate dehydrogenase cytochrome b subunit: C624_02220.
(9) Fumarate <=> (S)-Malate. (S)-Malate <=> Fumarate + H2O (R01082, EC 4.2.1.2). Catalysed by fumarate hydratase, class II: fumC (C624_05850).
(10) (S)-Malate => Oxaloacetate. (S)-Malate + NAD+ <=> Oxaloacetate + NADH + H+ (R00342, EC 1.1.1.37). Catalysed by malate dehydrogenase: C624_11555. Alternatively: (S)-Malate + Quinone <=> Oxaloacetate + Hydroquinone (R00361, EC 1.1.5.4). Catalysed by malate dehydrogenase (quinone): C624_09680.

[Reaction sequence 2]
(1) Pyruvate + Thiamin diphosphate => 2-(alpha-Hydroxyethyl)thiamine diphosphate. Pyruvate + Thiamin diphosphate <=> 2-(alpha-Hydroxyethyl)thiamine diphosphate + CO2 (R00014, EC 1.2.4.1). Catalysed by pyruvate dehydrogenase E1 component: aceE (C624_10860).
(2) 2-(alpha-Hydroxyethyl)thiamine diphosphate + Enzyme N6-(lipoyl)lysine <=> [Dihydrolipoyllysine-residue acetyltransferase] S-acetyldihydrolipoyllysine + Thiamin diphosphate (R03270, EC 1.2.4.1). Catalysed by pyruvate dehydrogenase E1 component: aceE.
(3) [Dihydrolipoyllysine-residue acetyltransferase] S-acetyldihydrolipoyllysine <=> Acetyl-CoA + Enzyme N6-(dihydrolipoyl)lysine. Acetyl-CoA + Enzyme N6-(dihydrolipoyl)lysine <=> CoA + [Dihydrolipoyllysine-residue acetyltransferase] S-acetyldihydrolipoyllysine (R02569, EC 2.3.1.12). Catalysed by pyruvate dehydrogenase E2 component (dihydrolipoyllysine-residue acetyltransferase): aceF (C624_10685).
- Alternative to steps 1-3: Pyruvate => Acetyl-CoA. Pyruvate + CoA + NAD+ <=> Acetyl-CoA + CO2 + NADH + H+ (R00209, EC 1.2.1.104). Catalysed by pyruvate dehydrogenase E1 component: aceE; dihydrolipoyl dehydrogenase: C624_02200; pyruvate dehydrogenase E2 component (dihydrolipoyllysine-residue acetyltransferase): aceF.
(4) Enzyme N6-(dihydrolipoyl)lysine <=> Enzyme N6-(lipoyl)lysine. Reaction R07618 (C624_02200), as in step 6 of reaction sequence 1.

[Further reactions]
- Oxaloacetate => Phosphoenolpyruvate. GTP + Oxaloacetate <=> GDP + Phosphoenolpyruvate + CO2 (R00431, EC 4.1.1.32). Catalysed by phosphoenolpyruvate carboxykinase (GTP): C624_14040.
- Oxaloacetate => Phosphoenolpyruvate. ITP + Oxaloacetate <=> IDP + Phosphoenolpyruvate + CO2 (R00726, EC 4.1.1.32). Catalysed by phosphoenolpyruvate carboxykinase (GTP): C624_14040.
- Pyruvate => Oxaloacetate. ATP + Pyruvate + HCO3- <=> ADP + Orthophosphate + Oxaloacetate (R00344, EC 6.4.1.1). Catalysed by pyruvate carboxylase: C624_04265.

Name of this pathway: Citrate cycle (TCA cycle) - Corynebacterium glutamicum SCgG1
KEGG pathway cgs00020
Class: Metabolism > Carbohydrate metabolism

[Modules complete in this genome]
- Citrate cycle, first carbon oxidation, oxaloacetate => 2-oxoglutarate (M00010)
- Citrate cycle, second carbon oxidation, 2-oxoglutarate => oxaloacetate (M00011)
- Gluconeogenesis, oxaloacetate => fructose-6P (M00003)
- Citrate cycle (TCA cycle, Krebs cycle) (M00009)
- Pyruvate oxidation, pyruvate => acetyl-CoA (M00307)
- Methylcitrate cycle (M00982)
